A KEGG organism pathway
Organism: Thauera sp. JM12B12 (Prokaryotes > Bacteria > Betaproteobacteria > Thauera)
Derived from the reference map by orthology, which does not show that the pathway is active here.
Only part of this genome's gene assignments is listed here.

Reactions:
  Acetyl-[acyl-carrier protein] + Malonyl-[acyl-carrier protein] => Acetoacetyl-[acp]. Acetyl-[acyl-carrier protein] + Malonyl-[acyl-carrier protein] <=> Acetoacetyl-[acp] + CO2 + Acyl-carrier protein (R04355, EC 2.3.1.179). Catalysed by 3-oxoacyl-[acyl-carrier-protein] synthase II: fabF (AAG895_11310).
  But-2-enoyl-[acyl-carrier protein] => Butyryl-[acp]. Butyryl-[acp] + NAD+ <=> But-2-enoyl-[acyl-carrier protein] + NADH + H+ (R04429, EC 1.3.1.9). Catalysed by enoyl-[acyl-carrier protein] reductase I: fabI (AAG895_08395).
  But-2-enoyl-[acyl-carrier protein] => Butyryl-[acp]. Butyryl-[acp] + NADP+ <=> But-2-enoyl-[acyl-carrier protein] + NADPH + H+ (R04430, EC 1.3.1.10). Catalysed by enoyl-[acyl-carrier protein] reductase I: fabI.
  Butyryl-[acp] + Malonyl-[acyl-carrier protein] => 3-Oxohexanoyl-[acp]. Butyryl-[acp] + Malonyl-[acyl-carrier protein] <=> 3-Oxohexanoyl-[acp] + CO2 + Acyl-carrier protein (R04952, EC 2.3.1.179). Catalysed by 3-oxoacyl-[acyl-carrier-protein] synthase II: fabF.
  trans-Hex-2-enoyl-[acp] => Hexanoyl-[acp]. Hexanoyl-[acp] + NAD+ <=> trans-Hex-2-enoyl-[acp] + NADH + H+ (R04955, EC 1.3.1.9). Catalysed by enoyl-[acyl-carrier protein] reductase I: fabI.
  trans-Hex-2-enoyl-[acp] => Hexanoyl-[acp]. Hexanoyl-[acp] + NADP+ <=> trans-Hex-2-enoyl-[acp] + NADPH + H+ (R04956, EC 1.3.1.10). Catalysed by enoyl-[acyl-carrier protein] reductase I: fabI.
  Hexanoyl-[acp] + Malonyl-[acyl-carrier protein] => 3-Oxooctanoyl-[acp]. Hexanoyl-[acp] + Malonyl-[acyl-carrier protein] <=> 3-Oxooctanoyl-[acp] + CO2 + Acyl-carrier protein (R04957, EC 2.3.1.179). Catalysed by 3-oxoacyl-[acyl-carrier-protein] synthase II: fabF.
  trans-Oct-2-enoyl-[acp] => Octanoyl-[acp]. Octanoyl-[acp] + NAD+ <=> trans-Oct-2-enoyl-[acp] + NADH + H+ (R04958, EC 1.3.1.9). Catalysed by enoyl-[acyl-carrier protein] reductase I: fabI.
  trans-Oct-2-enoyl-[acp] => Octanoyl-[acp]. Octanoyl-[acp] + NADP+ <=> trans-Oct-2-enoyl-[acp] + NADPH + H+ (R04959, EC 1.3.1.10). Catalysed by enoyl-[acyl-carrier protein] reductase I: fabI.
  Octanoyl-[acp] + Malonyl-[acyl-carrier protein] => 3-Oxodecanoyl-[acp]. Octanoyl-[acp] + Malonyl-[acyl-carrier protein] <=> 3-Oxodecanoyl-[acp] + CO2 + Acyl-carrier protein (R04960, EC 2.3.1.179). Catalysed by 3-oxoacyl-[acyl-carrier-protein] synthase II: fabF.
  trans-Dec-2-enoyl-[acp] => Decanoyl-[acp]. Decanoyl-[acp] + NAD+ <=> trans-Dec-2-enoyl-[acp] + NADH + H+ (R04961, EC 1.3.1.9). Catalysed by enoyl-[acyl-carrier protein] reductase I: fabI.
  trans-Dec-2-enoyl-[acp] => Decanoyl-[acp]. Decanoyl-[acp] + NADP+ <=> trans-Dec-2-enoyl-[acp] + NADPH + H+ (R04962, EC 1.3.1.10). Catalysed by enoyl-[acyl-carrier protein] reductase I: fabI.
  Decanoyl-[acp] + Malonyl-[acyl-carrier protein] => 3-Oxododecanoyl-[acp]. Decanoyl-[acp] + Malonyl-[acyl-carrier protein] <=> 3-Oxododecanoyl-[acp] + CO2 + Acyl-carrier protein (R04963, EC 2.3.1.179). Catalysed by 3-oxoacyl-[acyl-carrier-protein] synthase II: fabF.
  trans-Dodec-2-enoyl-[acp] => Dodecanoyl-[acyl-carrier protein]. Dodecanoyl-[acyl-carrier protein] + NAD+ <=> trans-Dodec-2-enoyl-[acp] + NADH + H+ (R04724, EC 1.3.1.9). Catalysed by enoyl-[acyl-carrier protein] reductase I: fabI.
  trans-Dodec-2-enoyl-[acp] => Dodecanoyl-[acyl-carrier protein]. Dodecanoyl-[acyl-carrier protein] + NADP+ <=> trans-Dodec-2-enoyl-[acp] + NADPH + H+ (R04725, EC 1.3.1.10). Catalysed by enoyl-[acyl-carrier protein] reductase I: fabI.
  Dodecanoyl-[acyl-carrier protein] + Malonyl-[acyl-carrier protein] => 3-Oxotetradecanoyl-[acp]. Dodecanoyl-[acyl-carrier protein] + Malonyl-[acyl-carrier protein] <=> 3-Oxotetradecanoyl-[acp] + CO2 + Acyl-carrier protein (R04726, EC 2.3.1.179). Catalysed by 3-oxoacyl-[acyl-carrier-protein] synthase II: fabF.
  trans-Tetradec-2-enoyl-[acp] => Tetradecanoyl-[acp]. Tetradecanoyl-[acp] + NAD+ <=> trans-Tetradec-2-enoyl-[acp] + NADH + H+ (R04966, EC 1.3.1.9). Catalysed by enoyl-[acyl-carrier protein] reductase I: fabI.
  trans-Tetradec-2-enoyl-[acp] => Tetradecanoyl-[acp]. Tetradecanoyl-[acp] + NADP+ <=> trans-Tetradec-2-enoyl-[acp] + NADPH + H+ (R04967, EC 1.3.1.10). Catalysed by enoyl-[acyl-carrier protein] reductase I: fabI.
  Tetradecanoyl-[acp] + Malonyl-[acyl-carrier protein] => 3-Oxohexadecanoyl-[acp]. Tetradecanoyl-[acp] + Malonyl-[acyl-carrier protein] <=> 3-Oxohexadecanoyl-[acp] + CO2 + Acyl-carrier protein (R04968, EC 2.3.1.179). Catalysed by 3-oxoacyl-[acyl-carrier-protein] synthase II: fabF.
  trans-Hexadec-2-enoyl-[acp] => Hexadecanoyl-[acp]. Hexadecanoyl-[acp] + NAD+ <=> trans-Hexadec-2-enoyl-[acp] + NADH + H+ (R04969, EC 1.3.1.9). Catalysed by enoyl-[acyl-carrier protein] reductase I: fabI.
  trans-Hexadec-2-enoyl-[acp] => Hexadecanoyl-[acp]. Hexadecanoyl-[acp] + NADP+ <=> trans-Hexadec-2-enoyl-[acp] + NADPH + H+ (R04970, EC 1.3.1.10). Catalysed by enoyl-[acyl-carrier protein] reductase I: fabI.
  Acetyl-CoA => Malonyl-CoA. ATP + Acetyl-CoA + HCO3- <=> ADP + Orthophosphate + Malonyl-CoA (R00742, EC 6.4.1.2). Catalysed by acetyl-CoA carboxylase, biotin carboxylase subunit: accC (AAG895_15570); acetyl-CoA carboxylase carboxyl transferase subunit beta: accD (AAG895_06645).
  Hexadecanoyl-[acp] => 3-Oxostearoyl-[acp]. Hexadecanoyl-[acp] + Malonyl-[acyl-carrier protein] <=> 3-Oxostearoyl-[acp] + Acyl-carrier protein + CO2 (R07762, EC 2.3.1.179). Catalysed by 3-oxoacyl-[acyl-carrier-protein] synthase II: fabF.
  (2E)-Octadecenoyl-[acp] => Octadecanoyl-[acyl-carrier protein]. (2E)-Octadecenoyl-[acp] + NADH + H+ <=> Octadecanoyl-[acyl-carrier protein] + NAD+ (R07765, EC 1.3.1.9). Catalysed by enoyl-[acyl-carrier protein] reductase I: fabI.

The pathway described above: Fatty acid metabolism - Thauera sp. JM12B12
KEGG pathway thaj01212
Class: Pathway map
